AGORA2 Salmonella enterica subsp enterica serovar Newport str CVM 19443: Thiamine metabolism
Organism: Salmonella enterica subsp enterica serovar Newport str CVM 19443
14 reactions and 21 genes.

1. 4-amino-5-hydroxymethyl-2-methylpyrimidine synthetase (AHMMPS)
   5-amino-1-(5-phospho-D-ribosyl)imidazole + H2O → 4-Amino-5-hydroxymethyl-2-methylpyrimidine + glycolaldehyde + 0.5 O2 + phosphate  (cytosol)
   Genes: SEEN443_RS46895

2. hydroxymethylpyrimidine kinase (ATP) (HMPK1), EC 2.7.1.49
   4-Amino-5-hydroxymethyl-2-methylpyrimidine + ATP → 4-Amino-2-methyl-5-phosphomethylpyrimidine + ADP + H+  (cytosol)
   Genes: SEEN443_RS33235

3. phosphomethylpyrimidine kinase (PMPK), EC 2.7.4.7
   4-Amino-2-methyl-5-phosphomethylpyrimidine + ATP → 2-Methyl-4-amino-5-hydroxymethylpyrimidine diphosphate + ADP  (cytosol)
   Genes: 858309.3.1822_18.peg

4. thiamine-phosphate diphosphorylase (TMPPP), EC 2.5.1.3
   2-Methyl-4-amino-5-hydroxymethylpyrimidine diphosphate + 4-Methyl-5-(2-phosphoethyl)-thiazole + H+ → Diphosphate + Thiamin monophosphate  (cytosol)
   Genes: SEEN443_RS46890

5. thiamine-phosphate kinase (TMPK), EC 2.7.4.16
   ATP + Thiamin monophosphate → ADP + Thiamine diphosphate  (cytosol)
   Genes: SEEN443_RS31730 or WP_000742082.1

6. Thiamine-phosphate diphosphorylase (TMPPP_1)
   2-Methyl-4-amino-5-hydroxymethylpyrimidine diphosphate + 4-Methyl-5-[2-(phosphonooxy)ethyl]-1,3-thiazole-2-carboxylate + 2 H+ ⇌ CO2 + Diphosphate + Thiamin monophosphate  (cytosol)
   Genes: 858309.3.4754_5.peg

7. 4-amino-2-methyl-5-phosphomethylpyrimidine synthetase (AMPMS2)
   5-amino-1-(5-phospho-D-ribosyl)imidazole + H2O + NAD+ → 4-Amino-2-methyl-5-phosphomethylpyrimidine + 2 Formate + 3 H+ + NADH  (cytosol)

8. 4-amino-2-methyl-5-phosphomethylpyrimidine synthetase (AMPMS3)
   5-amino-1-(5-phospho-D-ribosyl)imidazole + S-Adenosyl-L-methionine → 4-Amino-2-methyl-5-phosphomethylpyrimidine + carbon monoxide + 5-Deoxyadenosine + Formate + 2 H+ + L-methionine  (cytosol)
   Genes: 858309.3.4755_16.peg

9. tRNA uracil 4-sulfurtransferase (THII)
   Adenylyl-[ThiS protein] + S-sulfanylcysteine-[IscS protein] + NADPH ⇌ AMP + HS-[IscS protein] + NADP+ + Thiocarboxy-[ThiS protein]  (cytosol)
   Genes: 858309.3.1463_21.peg

10. Thiazole synthase (DXYTST)
   1-deoxy-D-xylulose 5-phosphate + Iminoglycine + Thiocarboxy-[ThiS protein] ⇌ 2-[(2R,5Z)-2-Carboxy-4-methylthiazol-5(2H)-ylidene]ethyl phosphate + 2 H2O + H+ + [ThiS protein]  (cytosol)
   Genes: 858309.3.4751.peg

11. thiazole phosphate synthesis (THZPSN)
   ATP + L-cysteine + 1-deoxy-D-xylulose 5-phosphate + L-tyrosine → 4-Hydroxy-benzyl alcohol + 4-Methyl-5-(2-phosphoethyl)-thiazole + L-alanine + AMP + CO2 + H2O + H+ + Diphosphate  (cytosol)
   Genes: (WP_001166841.1 or SEEN443_RS46880) and SEEN443_RS46875 and unknown genes and WP_000143859.1 and SEEN443_RS46885

12. thiamine kinase (TMK), EC 2.7.1.89
   ATP + Thiamin → ADP + H+ + Thiamin monophosphate  (cytosol)
   Genes: WP_001257336.1 or SEEN443_RS36930

13. thiaminase (TMN), EC 3.5.99.2
   H2O + Thiamin → 4-Amino-5-hydroxymethyl-2-methylpyrimidine + 4-Methyl-5-(2-hydroxyethyl)-thiazole + H+  (cytosol)
   Genes: SEEN443_RS30445 or WP_001237059.1

14. hydroxyethylthiazole kinase (HETZK), EC 2.7.1.50
   4-Methyl-5-(2-hydroxyethyl)-thiazole + ATP → 4-Methyl-5-(2-phosphoethyl)-thiazole + ADP + H+  (cytosol)
   Genes: WP_001182158.1 or SEEN443_RS33230

Genes: SEEN443_RS46895, 858309.3.4755_16.peg, 858309.3.4751.peg, WP_001182158.1, SEEN443_RS33230, SEEN443_RS33235, 858309.3.1822_18.peg, 858309.3.1463_21.peg, WP_001166841.1, SEEN443_RS46880, SEEN443_RS46875, WP_000143859.1, SEEN443_RS46885, WP_001257336.1, SEEN443_RS36930, SEEN443_RS30445, WP_001237059.1, SEEN443_RS31730, WP_000742082.1, SEEN443_RS46890, 858309.3.4754_5.peg